28035.9 (emmamglass/PATHGENN): Pyruvate metabolism
Organism: Staphylococcus lugdunensis
12 reactions and 24 genes.
The model file names no subsystems; reactions are grouped by the subsystem or pathway that their identifiers have in BiGG, VMH, KEGG or MetaCyc, so a group may be only a fragment of its pathway.
The model names genes by KEGG entries, such as slg:SLGD_00379. These are probably homologs, not this organism's own genes.

1. (S)-Malate:(acceptor) oxidoreductase, EC 1.1.5.4
   FAD + L-Malate <-> FADH2 + Oxaloacetate  (cytosol)
   Genes: slg:SLGD_00379 or slg:SLGD_00674

2. (R)-S-Lactoylglutathione methylglyoxal-lyase (isomerizing), EC 4.4.1.5
   (R)-S-Lactoylglutathione <-> 2-Oxopropanal + GSH  (cytosol)
   Genes: hut:Huta_2185 or meku:HUW50_21330 or ppsc:EHS13_03290 or hals:D7D81_08025 or pola:BXQ17_01820

3. Glyoxalase Ii, EC 3.1.2.6
   H2O + (R)-S-Lactoylglutathione <-> D-Lactate + GSH + H+  (cytosol)
   Genes: mgos:DIU38_001690 or roc:HF520_14930 or myg:ASO20_01050 or mgk:FSB76_14000 or slh:YH65_03670 or slg:SLGD_01370 or eac:EAL2_808p00330

4. D-Lactate Dehydrogenase, EC 1.1.1.28
   NAD + D-Lactate <-> NADH + Pyruvate + H+  (cytosol)
   Genes: slg:SLGD_00476 or slg:SLGD_00428

5. Pyruvate Formate Lyase, EC 2.3.1.54
   CoA + Pyruvate <-> Acetyl-CoA + Formate  (cytosol)
   Genes: slg:SLGD_00171

6. Acetyl Adenylate:Coa Acetyltransferase, EC 6.2.1.1
   CoA + Acetyl adenylate <-> AMP + Acetyl-CoA + H+  (cytosol)
   Genes: slg:SLGD_01199 or slg:SLGD_00376

7. 'malic' enzyme, EC 1.1.1.38, 1.1.1.39
   NAD + L-Malate <-> NADH + CO2 + Pyruvate  (cytosol)
   Genes: slg:SLGD_01228

8. Ppdk, EC 2.7.9.1
   ATP + Phosphate + Pyruvate -> PPi + AMP + Phosphoenolpyruvate + 2 H+  (cytosol)
   Genes: slg:SLGD_00377

9. NTP:pyruvate O2-phosphotransferase, EC 2.7.1.40
   NTP + Pyruvate <-> NDP + Phosphoenolpyruvate + H+  (cytosol)
   Genes: slg:SLGD_01232

10. Pyruvate:oxygen 2-oxidoreductase (phosphorylating), EC 1.2.3.3
   O2 + Phosphate + Pyruvate + H+ -> Acetylphosphate + CO2 + H2O2  (cytosol)
   Genes: slg:SLGD_00454

11. Acylphosphatase, EC 3.6.1.7
   H2O + Acetylphosphate -> Phosphate + Acetate + H+  (cytosol)
   Genes: slg:SLGD_01498

12. ATP:acetate adenylyltransferase, EC 6.2.1.1
   ATP + Acetate -> Acetyl adenylate + PPi  (cytosol)
   Genes: slg:SLGD_01199 or slg:SLGD_00376

Genes: slg:SLGD_00379, slg:SLGD_00674, hut:Huta_2185, meku:HUW50_21330, ppsc:EHS13_03290, hals:D7D81_08025, pola:BXQ17_01820, slg:SLGD_01199, slg:SLGD_00376, slg:SLGD_00171, mgos:DIU38_001690, roc:HF520_14930, myg:ASO20_01050, mgk:FSB76_14000, slh:YH65_03670, slg:SLGD_01370, eac:EAL2_808p00330, slg:SLGD_00476, slg:SLGD_00428, slg:SLGD_01228, slg:SLGD_01498, slg:SLGD_00377, slg:SLGD_01232, slg:SLGD_00454